iCN718 strain model 470.2908: Phenylalanine, tyrosine and tryptophan biosynthesis
Organism: Acinetobacter baumannii strain 470.2908
25 reactions and 27 genes.

- D-Erythrose 4-phosphate + H2O + Phosphoenolpyruvate → 2-Dehydro-3-deoxy-D-arabino-heptonate 7-phosphate + Phosphate in the cytosol. 3-deoxy-D-arabino-heptulosonate 7-phosphate synthetase (EC 2.5.1.54), encoded by ABAYE1658 or ABAYE1989.
- 2-Dehydro-3-deoxy-D-arabino-heptonate 7-phosphate → 3-Dehydroquinate + Phosphate in the cytosol. 3-dehydroquinate synthase (EC 4.2.3.4), encoded by ABAYE0296.
- 3-Dehydroquinate ⇌ 3-Dehydroshikimate + H2O in the cytosol. 3-dehydroquinate dehydratase, irreversible (EC 4.2.1.10), encoded by ABAYE1539 or ABAYE1682.
- 3-Dehydroshikimate + H+ + NADPH → NADP+ + Shikimate in the cytosol. Shikimate dehydrogenase (EC 1.1.1.25, 1.1.1.282), encoded by ABAYE0377.
- ATP C10H12N5O13P3 + Shikimate → ADP C10H12N5O10P2 + H+ + Shikimate 5-phosphate in the cytosol. Shikimate kinase (EC 2.7.1.71), encoded by ABAYE0295.
- Phosphoenolpyruvate + Shikimate 5-phosphate → 5-O-(1-Carboxyvinyl)-3-phosphoshikimate + Phosphate in the cytosol. 3-phosphoshikimate 1-carboxyvinyltransferase (EC 2.5.1.19), encoded by ABAYE1207.
- 5-O-(1-Carboxyvinyl)-3-phosphoshikimate → Chorismate + Phosphate in the cytosol. Chorismate synthase (EC 4.2.3.5), encoded by ABAYE1953.
- Chorismate + L-Glutamine → Anthranilate + L-Glutamate + H+ + Pyruvate in the cytosol. Anthranilate synthase (EC 4.1.3.27), encoded by ABAYE1123 or ABAYE3497.
- Anthranilate + 5-Phospho-alpha-D-ribose 1-diphosphate → Diphosphate + N-(5-Phospho-D-ribosyl)anthranilate in the cytosol. Anthranilate phosphoribosyltransferase (EC 2.4.2.18), encoded by ABAYE1119.
- N-(5-Phospho-D-ribosyl)anthranilate → 1-(2-Carboxyphenylamino)-1-deoxy-D-ribulose 5-phosphate in the cytosol. Phosphoribosylanthranilate isomerase (irreversible) (EC 5.3.1.24), encoded by ABAYE0607.
- 1-(2-Carboxyphenylamino)-1-deoxy-D-ribulose 5-phosphate + H+ → C'-(3-Indolyl)-glycerol 3-phosphate + CO2 + H2O in the cytosol. Indole-3-glycerol-phosphate synthase (EC 4.1.1.48), encoded by ABAYE1118.
- C'-(3-Indolyl)-glycerol 3-phosphate + L-Serine → Glyceraldehyde 3-phosphate + H2O + L-Tryptophan in the cytosol. Tryptophan synthase (indoleglycerol phosphate) (EC 4.2.1.20), encoded by ABAYE0608 or ABAYE0613 or ABAYE1955.
- C'-(3-Indolyl)-glycerol 3-phosphate ⇌ Glyceraldehyde 3-phosphate + Indole in the cytosol. Tryptophan synthase (indoleglycerol phosphate) (EC 4.1.2.8, 4.2.1.20), encoded by ABAYE0613.
- Indole + L-Serine → H2O + L-Tryptophan in the cytosol. Tryptophan synthase (indole) (EC 4.2.1.122, 4.2.1.20), encoded by ABAYE0608 or ABAYE1955.
- 3-(4-Hydroxyphenyl)pyruvate + L-Glutamate → 2-Oxoglutarate + L-Tyrosine in the cytosol. Tyrosine transaminase  irreversible (EC 2.6.1.1, 2.6.1.5, 2.6.1.57), encoded by ABAYE0951 or ABAYE3130 or ABAYE3795.
- ATP C10H12N5O13P3 + TRNA(Tyr) + L-Tyrosine → AMP C10H12N5O7P + Diphosphate + L-Tyrosyl-tRNA(Tyr) in the cytosol. Tyrosyl-tRNA synthetase (EC 6.1.1.1), encoded by ABAYE0014.
- Chorismate + Ammonium → Anthranilate + H2O + H+ + Pyruvate in the cytosol. Anthranilate synthase 2 (EC 4.1.3.27), encoded by ABAYE1123 or ABAYE3497.
- Chorismate ⇌ Prephenate in the cytosol. Chorismate mutase (EC 5.4.99.5), encoded by ABAYE1206 or ABAYE1477.
- H+ + Prephenate → CO2 + H2O + Phenylpyruvate in the cytosol. Prephenate dehydratase (EC 4.2.1.51, 4.2.1.91), encoded by ABAYE1206.
- NAD+ + Prephenate → 3-(4-Hydroxyphenyl)pyruvate + CO2 + NADH in the cytosol. Prephenate dehydrogenase (EC 1.3.1.12), encoded by ABAYE1207.
- Pyrroloquinoline-quinone + Shikimate ⇌ 3-Dehydroshikimate + 2 H+ + Reduced pyrroloquinoline-quinone in the cytosol. QSDH, encoded by ABAYE1685.
- 3-Dehydroshikimate ⇌ 3,4-Dihydroxybenzoate in the cytosol. Q3DHS, encoded by ABAYE1683.
- Pyrroloquinoline-quinone + Quinate ⇌ 3-Dehydroquinate + Reduced pyrroloquinoline-quinone in the cytosol. Quinate dehydrogenase  pyrroloquinoline quinone (EC 1.1.5.8, 1.1.99.25), encoded by ABAYE1685.
- L-Arogenate → CO2 + H2O + L-Phenylalanine in the cytosol. L-Arogenate hydro-lyase (EC 4.2.1.51, 4.2.1.91), encoded by ABAYE1206.
- ATP C10H12N5O13P3 + L-Phenylalanine + TRNA(Phe) → AMP C10H12N5O7P + L-Phenylalanyl-tRNA(Phe) + Diphosphate in the cytosol. Phenylalanyl-tRNA synthetase (EC 6.1.1.20), encoded by ABAYE3159 and ABAYE3160.

Genes: ABAYE1658, ABAYE1989, ABAYE0296, ABAYE1539, ABAYE1682, ABAYE0377, ABAYE0295, ABAYE1207, ABAYE1953, ABAYE1123, ABAYE3497, ABAYE1119, ABAYE0607, ABAYE1118, ABAYE0608, ABAYE0613, ABAYE1955, ABAYE1206, ABAYE1477, ABAYE3159, ABAYE3160, ABAYE0014, ABAYE1685, ABAYE0951, ABAYE3130, ABAYE3795, ABAYE1683